Transport, Outer Membrane in Escherichia coli str. K-12 substr. MG1655
Subsystem of Ecoli2011-iJO1366 (ankueken/network_reduction_by_balanced_complexes), a genome-scale metabolic model of Escherichia coli str. K-12 substr. MG1655. It holds 37 reactions and 16 genes.

- aerobactin minus Fe3 [periplasm] + H+ [periplasm] -> H+ [cytoplasm] + aerobactin minus Fe3 [extracellular]. aerobactin secretion (to extracellular), no gene assigned.
- Aerobactin [extracellular] + H+ [periplasm] -> H+ [cytoplasm] + Aerobactin [periplasm]. aerobactin transport via ton system (extracellular), no gene assigned.
- Cob(I)alamin [extracellular] + H+ [periplasm] -> H+ [cytoplasm] + Cob(I)alamin [periplasm]. Cob(1)alamin transport via ton system (extermal), encoded by btuB [b3966] and (tonB [b1252] and exbD [b3005] and exbB [b3006]).
- Chloramphenicol [periplasm] + H+ [periplasm] -> H+ [cytoplasm] + Chloramphenicol [extracellular]. Chloramphenicol transport via TolC system, encoded by (acrA [b0463] and acrB [b0462] and tolC [b3035]) or (acrA [b0463] and acrD [b2470] and tolC [b3035]).
- coprogen [extracellular] + H+ [periplasm] -> H+ [cytoplasm] + coprogen [periplasm]. Coprogen transport via ton system (extracellular), encoded by fhuE [b1102] and (tonB [b1252] and exbD [b3005] and exbB [b3006]).
- doxorubicin [periplasm] + H+ [periplasm] -> H+ [cytoplasm] + doxorubicin [extracellular]. Doxorubicin transport via TolC system, encoded by (acrA [b0463] and acrB [b0462] and tolC [b3035]) or (acrA [b0463] and acrD [b2470] and tolC [b3035]).
- Fe(III)hydroxamate [extracellular] + H+ [periplasm] -> H+ [cytoplasm] + Fe(III)hydroxamate [periplasm]. Fe(III)hydroxamine transport via ton system (extracellular), encoded by fhuA [b0150] and (tonB [b1252] and exbD [b3005] and exbB [b3006]).
- Ferrichrome [extracellular] + H+ [periplasm] -> H+ [cytoplasm] + Ferrichrome [periplasm]. ferrichrome transport via ton system (extracellular), encoded by fhuA [b0150] and (tonB [b1252] and exbD [b3005] and exbB [b3006]).
- Fe-enterobactin [extracellular] + H+ [periplasm] -> H+ [cytoplasm] + Fe-enterobactin [periplasm]. Fe-enterobactin transport via ton system (extracellular), encoded by fepA [b0584] and (tonB [b1252] and exbD [b3005] and exbB [b3006]).
- ferroxamine [extracellular] + H+ [periplasm] -> H+ [cytoplasm] + ferroxamine [periplasm]. ferroxamine transport via ton system (extracellular), encoded by fhuA [b0150] and (tonB [b1252] and exbD [b3005] and exbB [b3006]).
- fusidic acid [periplasm] + H+ [periplasm] -> H+ [cytoplasm] + fusidic acid [extracellular]. Fusidic acid transport via TolC system, encoded by (acrA [b0463] and acrB [b0462] and tolC [b3035]) or (acrA [b0463] and acrD [b2470] and tolC [b3035]).
- D-Glucose [extracellular] -> D-Glucose [periplasm]. D-glucose transport via diffusion (extracellular to periplasm) irreversible, encoded by lamB [b4036].
- H+ [periplasm] + minocycline [periplasm] -> H+ [cytoplasm] + minocycline [extracellular]. Minocycline transport via TolC system, encoded by (acrA [b0463] and acrB [b0462] and tolC [b3035]) or (acrA [b0463] and acrD [b2470] and tolC [b3035]).
- Protoheme [periplasm] -> Protoheme [extracellular]. protoheme transport irreversible out via diffusion (periplasm to extracellular), no gene assigned.
- H+ [periplasm] + tetracycline [periplasm] -> H+ [cytoplasm] + tetracycline [extracellular]. Tetracycline transport via TolC system, encoded by (acrA [b0463] and acrB [b0462] and tolC [b3035]) or (acrA [b0463] and acrD [b2470] and tolC [b3035]).
- N-Acetylneuraminate [extracellular] -> N-Acetylneuraminate [periplasm]. N-acetylneuraminate transport via diffusion (extracellular to periplasm), encoded by nanC [b4311] or ompF [b0929] or ompC [b2215].
- N-Acetylneuraminate [periplasm] -> N-Acetylneuraminate [extracellular]. N-acetylneuraminate transport via diffusion (extracellular to periplasm), encoded by nanC [b4311] or ompF [b0929] or ompC [b2215].
- Adenosine [extracellular] -> Adenosine [periplasm]. adenosine transport via diffusion (extracellular to periplasm), encoded by tsx [b0411].
- Adenosine [periplasm] -> Adenosine [extracellular]. adenosine transport via diffusion (extracellular to periplasm), encoded by tsx [b0411].
- Deoxyadenosine [extracellular] -> Deoxyadenosine [periplasm]. deoxyadenosine transport via diffusion (extracellular to periplasm), encoded by tsx [b0411].
- Deoxyadenosine [periplasm] -> Deoxyadenosine [extracellular]. deoxyadenosine transport via diffusion (extracellular to periplasm), encoded by tsx [b0411].
- Deoxycytidine [extracellular] -> Deoxycytidine [periplasm]. deoxycytidine transport via diffusion (extracellular to periplasm), encoded by tsx [b0411].
- Deoxycytidine [periplasm] -> Deoxycytidine [extracellular]. deoxycytidine transport via diffusion (extracellular to periplasm), encoded by tsx [b0411].
- Deoxyuridine [extracellular] -> Deoxyuridine [periplasm]. deoxyuridine transport via diffusion (extracellular to periplasm), encoded by tsx [b0411].
- Deoxyuridine [periplasm] -> Deoxyuridine [extracellular]. deoxyuridine transport via diffusion (extracellular to periplasm), encoded by tsx [b0411].
- Guanine [extracellular] -> Guanine [periplasm]. Guanine transport via diffusion (extracellular to periplasm), encoded by tsx [b0411].
- Guanine [periplasm] -> Guanine [extracellular]. Guanine transport via diffusion (extracellular to periplasm), encoded by tsx [b0411].
- Inosine [extracellular] -> Inosine [periplasm]. inosine transport via diffusion (extracellular to periplasm), encoded by tsx [b0411].
- Inosine [periplasm] -> Inosine [extracellular]. inosine transport via diffusion (extracellular to periplasm), encoded by tsx [b0411].
- novobiocin [extracellular] -> novobiocin [periplasm]. Novobiocin transport via diffusion (extracellular to periplasm), spontaneous (no gene).
- H+ [periplasm] + novobiocin [periplasm] -> H+ [cytoplasm] + novobiocin [extracellular]. Novobiocin transport via TolC system, encoded by (acrA [b0463] and acrB [b0462] and tolC [b3035]) or (acrA [b0463] and acrD [b2470] and tolC [b3035]).
- novobiocin [periplasm] -> novobiocin [extracellular]. Novobiocin transport via diffusion (extracellular to periplasm), spontaneous (no gene).
- rifampin [extracellular] -> rifampin [periplasm]. Rifampin transport via diffusion (extracellular to periplasm), spontaneous (no gene).
- H+ [periplasm] + rifampin [periplasm] -> H+ [cytoplasm] + rifampin [extracellular]. Rifampin transport via TolC system, encoded by (acrA [b0463] and acrB [b0462] and tolC [b3035]) or (acrA [b0463] and acrD [b2470] and tolC [b3035]).
- rifampin [periplasm] -> rifampin [extracellular]. Rifampin transport via diffusion (extracellular to periplasm), spontaneous (no gene).
- Uridine [extracellular] -> Uridine [periplasm]. uridine transport via diffusion (extracellular to periplasm), encoded by tsx [b0411].
- Uridine [periplasm] -> Uridine [extracellular]. uridine transport via diffusion (extracellular to periplasm), encoded by tsx [b0411].

Genes: nanC, ompF, ompC, tsx, btuB, tonB, exbD, exbB, acrA, acrB, tolC, acrD, fhuE, fhuA, fepA, lamB